alpha-Linolenic acid metabolism - Staphylococcus aureus Bmb9393 (MRSA)
KEGG pathway saur00592
Organism: Staphylococcus aureus Bmb9393 (MRSA) (Prokaryotes > Bacteria > Bacilli > Staphylococcus)
The steps and any description are KEGG's general ones. This genome's genes are matched to them by orthology.
Class: Metabolism > Lipid metabolism

Reactions
- 3-Oxo-OPC8-CoA => OPC6-CoA. OPC6-CoA + Acetyl-CoA <=> CoA + 3-Oxo-OPC8-CoA (R07891, EC 2.3.1.16). Catalysed by acetyl-CoA acyltransferase: SABB_01621.
- 3-Oxo-OPC6-CoA => OPC4-CoA. OPC4-CoA + Acetyl-CoA <=> CoA + 3-Oxo-OPC6-CoA (R07895, EC 2.3.1.16). Catalysed by acetyl-CoA acyltransferase: SABB_01621.
- 3-Oxo-OPC4-CoA => (+)-7-Isojasmonic acid CoA. (+)-7-Isojasmonic acid CoA + Acetyl-CoA <=> CoA + 3-Oxo-OPC4-CoA (R07899, EC 2.3.1.16). Catalysed by acetyl-CoA acyltransferase: SABB_01621.
